One subsystem of Path2Models BMID000000140370, a genome-scale metabolic model of Starkeya novella (strain ATCC 8093 / DSM 506 / CCM 1077 / IAM 12100 / NBRC 12443 / NCIB 9113): 6 reactions and 3 genes.
The model assigns no subsystems; reactions are grouped by the KEGG pathway of their KEGG reaction, so a group may be only a fragment of its pathway. Arrows are two-way because the pipeline did not curate directions.

1. salicylate,NADH:oxygen oxidoreductase (1-hydroxylating, decarboxylating), EC 1.14.13.1
   2 H(+) + NADH(2-) + salicylate + dioxygen <=> CO(2) + catechol + H2O + NAD(+)  (intracellular)
   Genes: Snov_2030

2. salicylate,NADH:oxygen oxidoreductase (1-hydroxylating,decarboxylating), EC 1.14.13.1
   H(+) + H(+) + NADH(2-) + dioxygen + 3-methylsalicylate <=> 3-methylcatechol + CO(2) + H2O + NAD(+)  (intracellular)
   Genes: Snov_2030

3. salicylate,NADH:oxygen oxidoreductase (1-hydroxylating,decarboxylating), EC 1.14.13.1
   H(+) + H(+) + NADH(2-) + dioxygen + 4-Hydroxymethylsalicylate <=> 4-Hydroxymethylcatechol + CO(2) + H2O + NAD(+)  (intracellular)
   Genes: Snov_2030

4. salicylate,NADH:oxygen oxidoreductase (1-hydroxylating,decarboxylating), EC 1.14.13.1
   2 H(+) + NADH(2-) + dioxygen + 4-methylsalicylate <=> CO(2) + H2O + NAD(+) + 4-methylcatechol  (intracellular)
   Genes: Snov_2030

5. 1-hydroxymethylnaphthalene:NAD+ oxidoreductase, EC 1.1.1.1
   H(+) + NADH(2-) + 1-naphthaldehyde <=> (1-naphthyl)methanol + NAD(+)  (intracellular)
   Genes: Snov_2400 or Snov_3186

6. (2-naphthyl)methanol:NAD+ oxidoreductase, EC 1.1.1.1, 1.1.1.90
   H(+) + NADH(2-) + 2-naphthaldehyde <=> (2-naphthyl)methanol + NAD(+)  (intracellular)
   Genes: Snov_2400 or Snov_3186

Subsystem: Naphthalene degradation